Pathway: Cysteine and methionine metabolism - Stenotrophomonas maltophilia D457
KEGG pathway smz00270
Organism: Stenotrophomonas maltophilia D457 (Prokaryotes > Bacteria > other Gammaproteobacteria > Stenotrophomonas)
Derived from the reference map by orthology, which does not show that the pathway is active here.
Class: Metabolism > Amino acid metabolism

Cysteine and methionine are sulfur-containing amino acids. Cysteine is synthesized from serine through different pathways in different organism groups. In bacteria and plants, cysteine is converted from serine (via acetylserine) by transfer of hydrogen sulfide. In animals, methionine-derived homocysteine is used as sulfur source and its condensation product with serine (cystathionine) is converted to cysteine. Cysteine is metabolized to pyruvate in multiple routes. Methionine is an essential amino acid, which animals cannot synthesize. In bacteria and plants, methionine is synthesized from aspartate. S-Adenosylmethionine (SAM), synthesized from methionine and ATP, is a methyl group donor in many important transfer reactions including DNA methylation for regulation of gene expression. SAM may also be used to regenerate methionine in the methionine salvage pathway.

Methionine salvage pathway (module M00034, complete in this genome)
Step 1: L-Methionine => S-Adenosyl-L-methionine. Orthophosphate + Diphosphate + S-Adenosyl-L-methionine <=> ATP + L-Methionine + H2O (R00177, EC 2.5.1.6). Catalysed by S-adenosylmethionine synthetase: metK (SMD_0668).
Step 2: S-Adenosyl-L-methionine => S-Adenosylmethioninamine. S-Adenosyl-L-methionine + H+ <=> S-Adenosylmethioninamine + CO2 (R00178, EC 4.1.1.50). Catalysed by S-adenosylmethionine decarboxylase: speD (SMD_3899).
Step 3: S-Adenosylmethioninamine => 5'-Methylthioadenosine. S-Adenosylmethioninamine + Putrescine <=> 5'-Methylthioadenosine + Spermidine (R01920, EC 2.5.1.16). Catalysed by spermidine synthase: speE (SMD_3952).
Step 4: 5'-Methylthioadenosine => 5-Methylthio-D-ribose. Reaction R01401. No gene is listed for this step.
Step 5: 5-Methylthio-D-ribose => S-Methyl-5-thio-D-ribose 1-phosphate. Reaction R04143. No gene is listed for this step.
Alternative to steps 4-5: 5'-Methylthioadenosine => S-Methyl-5-thio-D-ribose 1-phosphate. 5'-Methylthioadenosine + Orthophosphate <=> Adenine + S-Methyl-5-thio-D-ribose 1-phosphate (R01402, EC 2.4.2.28). Catalysed by purine-nucleoside/S-methyl-5'-thioadenosine phosphorylase / adenosine deaminase: SMD_3349.
Step 6: S-Methyl-5-thio-D-ribose 1-phosphate <=> S-Methyl-5-thio-D-ribulose 1-phosphate (R04420, EC 5.3.1.23). Catalysed by methylthioribose-1-phosphate isomerase: mtnA (SMD_2718).
Step 7: S-Methyl-5-thio-D-ribulose 1-phosphate => 2,3-Diketo-5-methylthiopentyl-1-phosphate. S-Methyl-5-thio-D-ribulose 1-phosphate <=> 2,3-Diketo-5-methylthiopentyl-1-phosphate + H2O (R07392, EC 4.2.1.109). Catalysed by methylthioribulose-1-phosphate dehydratase: mtnB (SMD_1972).
Step 8: 2,3-Diketo-5-methylthiopentyl-1-phosphate => 2-Hydroxy-3-keto-5-methylthiopentenyl-1-phosphate. Reaction R07393. No gene is listed for this step.
Step 9: 2-Hydroxy-3-keto-5-methylthiopentenyl-1-phosphate => 1,2-Dihydroxy-5-(methylthio)pent-1-en-3-one. 2-Hydroxy-3-keto-5-methylthiopentenyl-1-phosphate + H2O <=> 1,2-Dihydroxy-5-(methylthio)pent-1-en-3-one + Orthophosphate (R07394, EC 3.1.3.87). Catalysed by 2-hydroxy-3-keto-5-methylthiopentenyl-1-phosphate phosphatase: mtnX (SMD_1254).
Alternative to steps 8-9: 2,3-Diketo-5-methylthiopentyl-1-phosphate => 1,2-Dihydroxy-5-(methylthio)pent-1-en-3-one. 2,3-Diketo-5-methylthiopentyl-1-phosphate + H2O <=> 1,2-Dihydroxy-5-(methylthio)pent-1-en-3-one + Orthophosphate (R07395, EC 3.1.3.77). Catalysed by enolase-phosphatase E1: masA (SMD_1970).
Step 10: 1,2-Dihydroxy-5-(methylthio)pent-1-en-3-one => 4-Methylthio-2-oxobutanoic acid. 1,2-Dihydroxy-5-(methylthio)pent-1-en-3-one + Oxygen <=> 4-Methylthio-2-oxobutanoic acid + Formate (R07364, EC 1.13.11.54). Catalysed by 1,2-dihydroxy-3-keto-5-methylthiopentene dioxygenase: mtnD (SMD_1971).
Step 11: 4-Methylthio-2-oxobutanoic acid => L-Methionine. 4-Methylthio-2-oxobutanoic acid + L-Glutamate <=> L-Methionine + 2-Oxoglutarate (R07396, EC 2.6.1.57). Catalysed by aromatic-amino-acid transaminase: aspC (SMD_0018).

Methionine degradation (module M00035, complete in this genome)
Step 1: L-Methionine => S-Adenosyl-L-methionine. Reaction R00177 (metK), as in step 1 of module M00034.
Step 2: S-Adenosyl-L-methionine => S-Adenosyl-L-homocysteine. S-Adenosyl-L-methionine + DNA cytosine <=> S-Adenosyl-L-homocysteine + 5-Methylcytosine in DNA (R04858, EC 2.1.1.37). Catalysed by DNA (cytosine-5)-methyltransferase 1: SMD_1595.
Step 3: S-Adenosyl-L-homocysteine => L-Homocysteine. S-Adenosyl-L-homocysteine + H2O <=> Adenosine + L-Homocysteine (R00192, EC 3.13.2.1). Catalysed by adenosylhomocysteinase: sahH (SMD_0664).
Step 4: L-Serine + L-Homocysteine => L-Cystathionine. L-Serine + L-Homocysteine <=> L-Cystathionine + H2O (R01290, EC 4.2.1.22). Catalysed by cystathionine beta-synthase: cbsB (SMD_0527).

Methionine biosynthesis, aspartate => homoserine => methionine (module M00017, partly present)
Step 1: L-Aspartate => 4-Phospho-L-aspartate. ATP + L-Aspartate <=> ADP + 4-Phospho-L-aspartate (R00480, EC 2.7.2.4). Catalysed by bifunctional aspartokinase / homoserine dehydrogenase 1: thrA (SMD_1939); bifunctional diaminopimelate decarboxylase / aspartate kinase: lysA (SMD_1089).
Step 2: 4-Phospho-L-aspartate => L-Aspartate 4-semialdehyde. L-Aspartate 4-semialdehyde + Orthophosphate + NADP+ <=> 4-Phospho-L-aspartate + NADPH + H+ (R02291, EC 1.2.1.11). Catalysed by aspartate-semialdehyde dehydrogenase: asd (SMD_3003).
Step 3: L-Aspartate 4-semialdehyde <=> L-Homoserine. L-Homoserine + NAD+ <=> L-Aspartate 4-semialdehyde + NADH + H+ (R01773, EC 1.1.1.3). Catalysed by homoserine dehydrogenase: SMD_3201; bifunctional aspartokinase / homoserine dehydrogenase 1: thrA. Alternatively: L-Homoserine + NADP+ <=> L-Aspartate 4-semialdehyde + NADPH + H+ (R01775, EC 1.1.1.3). Catalysed by homoserine dehydrogenase: SMD_3201; bifunctional aspartokinase / homoserine dehydrogenase 1: thrA.
Step 4: L-Homoserine <=> O-Succinyl-L-homoserine. Succinyl-CoA + L-Homoserine <=> CoA + O-Succinyl-L-homoserine (R01777, EC 2.3.1.46). Catalysed by homoserine O-acetyltransferase/O-succinyltransferase: metX (SMD_2851), met2 (SMD_3203).
Step 5: O-Succinyl-L-homoserine => L-Cystathionine. O-Succinyl-L-homoserine + L-Cysteine <=> L-Cystathionine + Succinate (R03260, EC 2.5.1.48). Catalysed by cystathionine gamma-synthase: metB (SMD_3202).
Step 6: From the product of step 3: L-Homoserine => O-Phospho-L-homoserine. ATP + L-Homoserine <=> ADP + O-Phospho-L-homoserine (R01771, EC 2.7.1.39). Catalysed by homoserine kinase: thrB (SMD_1940).
Step 7: O-Phospho-L-homoserine => L-Cystathionine. Reaction R13363. No gene is listed for this step.
Step 8: L-Cystathionine => L-Homocysteine. Reaction R01286. No gene is listed for this step.
Step 9: L-Homocysteine => L-Methionine. 5-Methyltetrahydrofolate + L-Homocysteine <=> Tetrahydrofolate + L-Methionine (R00946, EC 2.1.1.13). Catalysed by 5-methyltetrahydrofolate--homocysteine methyltransferase: metH2 (SMD_2753), metH (SMD_2754). Alternatively: 5-Methyltetrahydropteroyltri-L-glutamate + L-Homocysteine <=> Tetrahydropteroyltri-L-glutamate + L-Methionine (R04405, EC 2.1.1.14). Catalysed by 5-methyltetrahydropteroyltriglutamate--homocysteine methyltransferase: metE (SMD_2261).

Further reactions
L-Cystathionine <=> L-Cysteine. L-Cystathionine + H2O <=> L-Cysteine + Ammonia + 2-Oxobutanoate (R01001, EC 4.4.1.1). Catalysed by cystathionine gamma-lyase: metC (SMD_0528).
O-Acetyl-L-serine + Hydrogen sulfide => L-Cysteine. O-Acetyl-L-serine + Hydrogen sulfide <=> L-Cysteine + Acetate (R00897, EC 2.5.1.47). Catalysed by cysteine synthase: cysK (SMD_3397), SMD_3681.
5'-Methylthioadenosine => 5'-S-Methyl-5'-thioinosine. 5'-Methylthioadenosine + H2O <=> 5'-S-Methyl-5'-thioinosine + Ammonia (R09660, EC 3.5.4.31). Catalysed by 5-methylthioadenosine/S-adenosylhomocysteine deaminase: SMD_2887.
5'-S-Methyl-5'-thioinosine => S-Methyl-5-thio-D-ribose 1-phosphate. 5'-S-Methyl-5'-thioinosine + Orthophosphate <=> Hypoxanthine + S-Methyl-5-thio-D-ribose 1-phosphate (R09668, EC 2.4.2.44). Catalysed by 5'-methylthioinosine phosphorylase: mtaP (SMD_3117).
1,2-Dihydroxy-5-(methylthio)pent-1-en-3-one => 3-(Methylthio)propanoate. 1,2-Dihydroxy-5-(methylthio)pent-1-en-3-one + Oxygen <=> 3-(Methylthio)propanoate + Formate + CO (R07363, EC 1.13.11.53). Catalysed by 1,2-dihydroxy-3-keto-5-methylthiopentene dioxygenase: mtnD.
S-Inosyl-L-homocysteine => S-Adenosyl-L-homocysteine. S-Adenosyl-L-homocysteine + H2O <=> S-Inosyl-L-homocysteine + Ammonia (R00193, EC 3.5.4.28). Catalysed by 5-methylthioadenosine/S-adenosylhomocysteine deaminase: SMD_2887.
L-Homoserine => O-Acetyl-L-homoserine. Acetyl-CoA + L-Homoserine <=> CoA + O-Acetyl-L-homoserine (R01776, EC 2.3.1.31). Catalysed by homoserine O-acetyltransferase/O-succinyltransferase: metX, met2.
O-Acetyl-L-homoserine => L-Homocysteine. O-Acetyl-L-homoserine + Thiosulfate + Thioredoxin + H+ <=> L-Homocysteine + Sulfite + Thioredoxin disulfide + Acetate (R02026). Catalysed by cystathionine gamma-synthase: metB.
O-Acetyl-L-homoserine => L-Cystathionine. O-Acetyl-L-homoserine + L-Cysteine <=> L-Cystathionine + Acetate (R03217, EC 2.5.1.48). Catalysed by cystathionine gamma-synthase: metB.
O-Succinyl-L-homoserine => 2-Oxobutanoate. O-Succinyl-L-homoserine + H2O <=> 2-Oxobutanoate + Succinate + Ammonia (R00999, EC 2.5.1.48). Catalysed by cystathionine gamma-synthase: metB.
2-Oxobutanoate <=> (S)-2-Aminobutanoate. (S)-2-Aminobutanoate + 2-Oxoglutarate <=> 2-Oxobutanoate + L-Glutamate (R10991, EC 2.6.1.42). Catalysed by branched-chain amino acid aminotransferase: ilvE (SMD_0740).
(S)-2-Aminobutanoate => gamma-L-Glutamyl-L-2-aminobutyrate. ATP + L-Glutamate + (S)-2-Aminobutanoate <=> ADP + Orthophosphate + gamma-L-Glutamyl-L-2-aminobutyrate (R10993, EC 6.3.2.2). Catalysed by glutamate---cysteine ligase: SMD_3587.
gamma-L-Glutamyl-L-2-aminobutyrate => Ophthalmate. ATP + gamma-L-Glutamyl-L-2-aminobutyrate + Glycine <=> ADP + Orthophosphate + Ophthalmate (R10994, EC 6.3.2.3). Catalysed by glutathione synthase: gshB (SMD_3242).
O-Succinyl-L-homoserine => L-Homocysteine. O-Succinyl-L-homoserine + Hydrogen sulfide <=> L-Homocysteine + Succinate (R01288, EC 2.5.1.48). Catalysed by cystathionine gamma-synthase: metB.
L-Cysteine <=> Pyruvate. L-Cysteine + H2O <=> Hydrogen sulfide + Pyruvate + Ammonia (R00782, EC 4.4.1.1). Catalysed by cystathionine gamma-lyase: metC.
Mercaptopyruvate => Pyruvate. Mercaptopyruvate + Thioredoxin <=> Hydrogen sulfide + Pyruvate + Thioredoxin disulfide (R03105, EC 2.8.1.2). Catalysed by thiosulfate/3-mercaptopyruvate sulfurtransferase: SMD_1392.
L-Cysteine <=> D-Cysteine (R00903, EC 5.1.1.10). Catalysed by amino-acid racemase: SMD_2938.
L-Cystine => Thiocysteine. L-Cystine + H2O <=> Pyruvate + Ammonia + Thiocysteine (R02408, EC 4.4.1.1). Catalysed by cystathionine gamma-lyase: metC.
L-Serine => Dehydroalanine. L-Serine <=> Dehydroalanine + H2O (R00590, EC 4.3.1.17). Catalysed by L-serine dehydratase: sdaA (SMD_3199).
O-Phospho-L-serine <=> 3-Phosphonooxypyruvate. O-Phospho-L-serine + 2-Oxoglutarate <=> 3-Phosphonooxypyruvate + L-Glutamate (R04173, EC 2.6.1.52). Catalysed by phosphoserine aminotransferase: serC (SMD_2682).
3-Phosphonooxypyruvate <=> 3-Phospho-D-glycerate. 3-Phospho-D-glycerate + NAD+ <=> 3-Phosphonooxypyruvate + NADH + H+ (R01513, EC 1.1.1.95). Catalysed by D-3-phosphoglycerate dehydrogenase / 2-oxoglutarate reductase: serA (SMD_1976).
O-Phospho-L-serine => L-Cysteine. O-Phospho-L-serine + Hydrogen sulfide <=> L-Cysteine + Orthophosphate (R07274, EC 2.5.1.47). Catalysed by cysteine synthase: cysK, SMD_3681.
L-Methionine S-oxide => L-Methionine. L-Methionine + Thioredoxin disulfide + H2O <=> L-Methionine S-oxide + Thioredoxin (R02025, EC 1.8.4.14). Catalysed by L-methionine (R)-S-oxide reductase: SMD_0503.
(2R)-3-Sulfolactate <=> 3-Sulfopyruvate. (2R)-3-Sulfolactate + NAD+ <=> 3-Sulfopyruvate + NADH + H+ (R07136, EC 1.1.1.37). Catalysed by malate dehydrogenase: mdh (SMD_0819).

Compounds on the reference map, across all species
S-Adenosyl-L-methionine; S-Adenosyl-L-homocysteine; Pyruvate; L-Alanine; L-Aspartate; Glutathione; Sulfate; L-Serine; L-Methionine; Sulfite; L-Cysteine; 2-Oxobutanoate; L-Homocysteine; 5'-Methylthioadenosine; 3-Phospho-D-glycerate; L-Homoserine; Hydrogen sulfide; Methanethiol; L-Aspartate 4-semialdehyde; L-Cystine; L-Cysteate; 3-Sulfino-L-alanine; D-Cysteine; Mercaptopyruvate; O-Acetyl-L-serine; O-Phospho-L-serine; O-Acetyl-L-homoserine; O-Phospho-L-homoserine; O-Succinyl-L-homoserine; S-Adenosylmethioninamine; 4-Methylthio-2-oxobutanoic acid; 1-Aminocyclopropane-1-carboxylate; L-Homocystine; Thiocysteine; Dehydroalanine; L-Cystathionine; (S)-2-Aminobutanoate; L-Methionine S-oxide; 4-Phospho-L-aspartate; 5-Methylthio-D-ribose; N-Formylmethionine; 3-Phosphonooxypyruvate; S-Inosyl-L-homocysteine; S-Ribosyl-L-homocysteine; S-Methyl-5-thio-D-ribose 1-phosphate; S-Methyl-5-thio-D-ribulose 1-phosphate; Nicotianamine; Aminoacyl-L-methionine; S-Glutathionyl-L-cysteine; 3-Sulfinylpyruvate; 3-Sulfopyruvate; 3-Mercaptolactate; S-Sulfo-L-cysteine; Ethylene; 3-(Methylthio)propanoate; Sulfur dioxide; 1-Deoxy-D-xylulose 5-phosphate; HSO3-; (S)-3-Sulfolactate; (2R)-3-Sulfolactate; 1,2-Dihydroxy-5-(methylthio)pent-1-en-3-one; 2,3-Diketo-5-methylthiopentyl-1-phosphate; 2-Hydroxy-3-keto-5-methylthiopentenyl-1-phosphate; N-Acyl-L-homoserine lactone; 5'-S-Methyl-5'-thioinosine; gamma-L-Glutamyl-L-2-aminobutyrate; Ophthalmate; S-Methyl-1-thio-D-xylulose 5-phosphate

Modules complete in this genome
Methionine degradation (M00035)
Methionine salvage pathway (M00034)
Cysteine biosynthesis, homocysteine + serine => cysteine (M00338)

Related pathways
Glycolysis / Gluconeogenesis; Alanine, aspartate and glutamate metabolism; Glycine, serine and threonine metabolism; Valine, leucine and isoleucine biosynthesis; Taurine and hypotaurine metabolism; Glutathione metabolism; Pyruvate metabolism; Propanoate metabolism; Pantothenate and CoA biosynthesis; Terpenoid backbone biosynthesis; Sulfur metabolism
